One subsystem of AGORA2 Escherichia coli O157 H7 str 1125, a genome-scale metabolic model of Escherichia coli O157 H7 str 1125, version 2.01: 5 reactions and 3 genes.

- ATP + H+ + Propionate -> Propinol adenylate + Diphosphate in the cytosol. Propanoate:CoA ligase (AMP-forming) irreversible, encoded by ECF_RS11360.
- Propinol adenylate + CoA <-> AMP + H+ + Propanoyl-CoA in the cytosol. Propinol Adenylate:Coa Ligase (AMP-Forming) Ec:6.2.1.17 Ec:6.2.1.1, encoded by ECF_RS11360. MetaNetX MNXR5630.
- ATP + D-glycerate -> 3-Phospho-D-glycerate + ADP + H+ in the cytosol. ATP:(R)-Glycerate 3-Phosphotransferase Ec:2.7.1.31, encoded by ECF_RS21600. MetaNetX MNXR2756.
- Isocitrate + NADP+ <-> oxalatosuccinate(3-) + H+ + NADPH in the cytosol. Isocitrate:NADP+ Oxidoreductase (Decarboxylating) Ec:1.1.1.42, encoded by ECF_RS10370. KEGG R01899; MetaNetX MNXR105340.
- oxalatosuccinate(3-) + H+ -> 2-Oxoglutarate + CO2 in the cytosol. Oxalosuccinate:NADP+ Oxidoreductase (Decarboxylating) Ec:1.1.1.42, encoded by ECF_RS10370. KEGG R00268; MetaNetX MNXR105305.

Genes: ECF_RS10370, ECF_RS11360, ECF_RS21600

Subsystem: Unassigned